GeneralModel (HelikarLab/COMO): Glycosphingolipid metabolism
Organism: Homo sapiens
71 reactions and 54 genes.

- D-Galactosyl-N-Acylsphingosine + H2O → N-Acylsphingosine + D-Glucose in the lysosome. Galactosylceramidase (EC 3.2.1.46), encoded by GALC.
- Sphingosine + Uridine-5'-Diphosphate-D-Galactose ⇌ Psychosine + H+ + Uridine Diphosphate in the cytoplasm. UDP-Alpha-D-Galactose:Sphingosine 1-Beta-Galactosyltransferase (EC 2.4.1.23), no gene assigned.
- Dihydroceramide + H+ + NADPH + Oxygen → N-Acylsphingosine + 2 H2O + NADP+ in the cytoplasm. Re2675C2 (EC 2.7.1.91), no gene assigned. taken from adipocyte model
- N-Acylsphingosine + Uridine-5'-Diphosphate-D-Galactose → D-Galactosyl-N-Acylsphingosine + H+ + Uridine Diphosphate in the cytoplasm. RE2677 (EC 2.4.1.47), no gene assigned.
- D-Galactosyl-N-Acylsphingosine + Uridine-5'-Diphosphate-D-Galactose → Digalactosylceramide + H+ + Uridine Diphosphate in the cytoplasm. RE2666, no gene assigned.
- N-Acylsphingosine + Uridine-5'-Diphosphate-D-Galactose → D-Galactosyl-N-Acylsphingosine + H+ + Uridine Diphosphate in the extracellular. RE2677 (EC 2.4.1.47), no gene assigned. IT - fixed proton
- N-Acylsphingosine + Uridine-5'-Diphosphate-D-Galactose → D-Galactosyl-N-Acylsphingosine + H+ + Uridine Diphosphate in the Golgi. RE2677 (EC 2.4.1.47), no gene assigned.
- D-Galactosyl-N-Acylsphingosine + Uridine-5'-Diphosphate-D-Galactose → Digalactosylceramide + H+ + Uridine Diphosphate in the Golgi. RE2666G, encoded by B4GALT6.
- N-Acylsphingosine + Uridine-5'-Diphosphate-D-Galactose → D-Galactosyl-N-Acylsphingosine + H+ + Uridine Diphosphate in the nucleus. RE2677 (EC 2.4.1.47), no gene assigned. IT - fixed proton
- N-Acylsphingosine + Uridine-5'-Diphosphate-D-Galactose → D-Galactosyl-N-Acylsphingosine + H+ + Uridine Diphosphate in the endoplasmic_reticulum. RE2677 (EC 2.4.1.47), encoded by UGT8 or B4GALT6. IT - fixed proton
- Psychosine + H2O → D-Galactose + Sphingosine in the lysosome. Galactosylceramidase (EC 3.2.1.46), encoded by GALC.
- H2O + Trihexosyl Ceramide → D-Galactose + Galactosyl Glucosyl Ceramide in the cytoplasm. Alpha-Galactosidase (EC 3.2.1.22), encoded by GLA.
- Galactosyl Glucosyl Ceramide + Uridine-5'-Diphosphate-N-Acetyl-D-Galactosamine → Gibberellin A2 + H+ + Uridine Diphosphate in the cytoplasm. (N-Acetylneuraminyl)-Galactosylglucosylceramide N-Acetylgalactosaminyltransferase (EC 2.4.1.92), encoded by B4GALNT1.
- Gibberellin A2 + Uridine-5'-Diphosphate-D-Galactose → Gibberellin A1 + H+ + Uridine Diphosphate in the cytoplasm. Ganglioside Galactosyltransferase (EC 2.4.1.62), encoded by B3GALT4.
- Cytidine-5'-Monophosphate-N-Acetyl-Beta-Neuraminate + Gibberellin A1 → Cytidine 5'-Monophosphate + Gm1B + H+ in the cytoplasm. Beta-Galactoside Alpha-2, 3-Sialyltransferase (EC 2.4.99.4), encoded by ST3GAL1 or ST3GAL4 or ST3GAL2.
- Cytidine-5'-Monophosphate-N-Acetyl-Beta-Neuraminate + Gm1B → Cytidine 5'-Monophosphate + Gd1C + H+ in the cytoplasm. HMR 0822 (EC 2.4.99.-), encoded by ST8SIA5.
- Cytidine-5'-Monophosphate-N-Acetyl-Beta-Neuraminate + Gm1B → Cytidine 5'-Monophosphate + N-Acetylneuraminosyl-D-Galactosyl-N-Acetyl-D-Galactosaminyl-(N-Acetylneuraminosyl)-D-Galactosyl-D-Glucosylceramide Dianion + H+ in the cytoplasm. HMR 0823 (EC 2.4.99.-, 2.4.99.7), encoded by ST6GALNAC5 or ST6GALNAC4 or ST6GALNAC6 or ST6GALNAC3.
- Cytidine-5'-Monophosphate-N-Acetyl-Beta-Neuraminate + N-Acetylneuraminosyl-D-Galactosyl-N-Acetyl-D-Galactosaminyl-(N-Acetylneuraminosyl)-D-Galactosyl-D-Glucosylceramide Dianion → Cytidine 5'-Monophosphate + Gt1A + H+ in the cytoplasm. HMR 0839 (EC 2.4.99.-), encoded by ST8SIA5.
- Cytidine-5'-Monophosphate-N-Acetyl-Beta-Neuraminate + Gt1A → Cytidine 5'-Monophosphate + Gq1B + H+ in the cytoplasm. Alpha-N-Acetylneuraminate Alpha-2, 8-Sialyltransferase (EC 2.4.99.8), encoded by ST8SIA1.
- Gq1B + H2O → N-Acetylneuraminate + Gt1B in the cytoplasm. Exo-Alpha-Sialidase (EC 3.2.1.18), encoded by NEU2 or NEU3 or NEU4 or NEU1.
- Cytidine-5'-Monophosphate-N-Acetyl-Beta-Neuraminate + Gt1B → Cytidine 5'-Monophosphate + Gq1B + H+ in the cytoplasm. HMR 0846 (EC 2.4.99.-), encoded by ST8SIA5.
- Cytidine-5'-Monophosphate-N-Acetyl-Beta-Neuraminate + Gt1B → Cytidine 5'-Monophosphate + Gq1Balpha + H+ in the cytoplasm. HMR 0848 (EC 2.4.99.-), encoded by ST6GALNAC6.
- Cytidine-5'-Monophosphate-N-Acetyl-Beta-Neuraminate + N-Acetylneuraminosyl-D-Galactosyl-N-Acetyl-D-Galactosaminyl-(N-Acetylneuraminosyl)-D-Galactosyl-D-Glucosylceramide Dianion → Cytidine 5'-Monophosphate + Gt1B + H+ in the cytoplasm. Alpha-N-Acetylneuraminate Alpha-2, 8-Sialyltransferase (EC 2.4.99.8), encoded by ST8SIA1.
- Gibberellin A1 + H2O → Gibberellin A2 + D-Galactose in the cytoplasm. Beta-Galactosidase (EC 3.2.1.23), encoded by LCT or GLB1L or GLB1.
- Gibberellin A2 + H2O → N-Acetyl-D-Galactosamine + Galactosyl Glucosyl Ceramide in the cytoplasm. Beta-N-Acetylhexosaminidase (EC 3.2.1.52), encoded by HEXB or HEXD or HEXA.
- Cytidine-5'-Monophosphate-N-Acetyl-Beta-Neuraminate + Galactosyl Glucosyl Ceramide → Cytidine 5'-Monophosphate + Alpha-N-Acetylneuraminosyl-(2->3)-Beta-D-Galactosyl-(1->4)-Beta-D-Glucosylceramide + H+ in the cytoplasm. Lactosylceramide Alpha-2, 3-Sialyltransferase (EC 2.4.99.9), encoded by ST3GAL5.
- Alpha-N-Acetylneuraminosyl-(2->3)-Beta-D-Galactosyl-(1->4)-Beta-D-Glucosylceramide + H2O → N-Acetylneuraminate + Galactosyl Glucosyl Ceramide in the cytoplasm. Exo-Alpha-Sialidase (EC 3.2.1.18), encoded by NEU2 or NEU3 or NEU4 or NEU1.
- Galactosyl Glucosyl Ceramide + Uridine-5'-Diphosphate-N-Acetyl-Alpha-D-Glucosamine → Lactotriaosylceramide + H+ + Uridine Diphosphate in the cytoplasm. Lactosylceramide 1, 3-N-Acetyl-Beta-D-Glucosaminyltransferase (EC 2.4.1.206), encoded by B3GNT5.
- Lactotriaosylceramide + Uridine-5'-Diphosphate-D-Galactose → D-Glucosylceramide + H+ + Uridine Diphosphate in the cytoplasm. Glucosaminylgalactosylglucosylceramide Beta-Galactosyltransferase (EC 2.4.1.86), encoded by B3GALT2 or B3GALT1 or B3GALT5.
- D-Glucosylceramide + Guanosine-5'-Diphosphate-L-Fucose → Fuc-alpha1->2Gal-beta1->3GlcNAc-beta1->3Gal-beta1->4Glc-beta1-1'Cer + GDP + H+ in the cytoplasm. Galactoside 2-Alpha-L-Fucosyltransferase (EC 2.4.1.69), encoded by FUT1 or FUT2.
- Fuc-alpha1->2Gal-beta1->3GlcNAc-beta1->3Gal-beta1->4Glc-beta1-1'Cer + Uridine-5'-Diphosphate-N-Acetyl-D-Galactosamine → Type Ia Glycolipid + H+ + Uridine Diphosphate in the cytoplasm. HMR 0867 (EC 2.4.1.40), encoded by ABO.
- Type Ia Glycolipid + Guanosine-5'-Diphosphate-L-Fucose → (Gal)2 (GalNac)1 (Glc)1 (GlcNac)1 (LFuc)2 (Cer)1 + GDP + H+ in the cytoplasm. 3-Galactosyl-N-Acetylglucosaminide 4-Alpha-L-Fucosyltransferase (EC 2.4.1.65), encoded by FUT5 or FUT6 or FUT3.
- (Gal)3 (Glc)1 (GlcNac)1 (LFuc)2 (Cer)1 + GDP + H+ ⇌ Gal-Alpha1->3(Fuc-Alpha1->2)Gal-Beta1->3GlcNac-Beta1->3LacCer + Guanosine-5'-Diphosphate-L-Fucose in the cytoplasm. 3-Galactosyl-N-Acetylglucosaminide 4-Alpha-L-Fucosyltransferase (EC 2.4.1.65), encoded by FUT5 or FUT6 or FUT3.
- Alpha-N-Acetylneuraminyl-2,3-Beta-D-Galactosyl-1,4-N-Acetyl-Beta-D-Glucosaminyl-1,3-Beta-D-Galactosyl-1,4-D-Glucosylceramide + Guanosine-5'-Diphosphate-L-Fucose → Iv3-A-Neuac,Iii3-A-Fuc-Nlc4Cer + GDP + H+ in the cytoplasm. 4-Galactosyl-N-Acetylglucosaminide 3-Alpha-L-Fucosyltransferase (EC 2.4.1.152, 2.4.1.-), encoded by FUT9 or FUT7 or FUT4.
- Lactoisooctaosylceramide ((Gal)4 (Glc)1 (GlcNAc)3 (Cer)1) + Guanosine-5'-Diphosphate-L-Fucose → Monofucosyllactoisooctaosylceramide + GDP in the cytoplasm. Galactoside 2-Alpha-L-Fucosyltransferase (EC 2.4.1.69), encoded by FUT1 or FUT2.
- Monofucosyllactoisooctaosylceramide + Guanosine-5'-Diphosphate-L-Fucose → (Gal)4 (Glc)1 (GlcNAc)3 (LFuc)2 (Cer)1 + GDP in the cytoplasm. Galactoside 2-Alpha-L-Fucosyltransferase (EC 2.4.1.69), encoded by FUT1 or FUT2.
- Nlc6Cer + Guanosine-5'-Diphosphate-L-Fucose → Iii3Fuc-Nlc6Cer + GDP + H+ in the cytoplasm. 4-Galactosyl-N-Acetylglucosaminide 3-Alpha-L-Fucosyltransferase (EC 2.4.1.152, 2.4.1.65, 2.4.1.-), encoded by FUT5 or FUT6 or FUT3 or FUT9 or FUT4.
- Fuc-alpha1->2Gal-beta1->3GlcNAc-beta1->3Gal-beta1->4Glc-beta1-1'Cer + Uridine-5'-Diphosphate-D-Galactose → Gal-Alpha1->3(Fuc-Alpha1->2)Gal-Beta1->3GlcNac-Beta1->3LacCer + H+ + Uridine Diphosphate in the cytoplasm. Fucosylgalactoside 3-Alpha-Galactosyltransferase (EC 2.4.1.37), encoded by ABO.
- Lactotriaosylceramide + Uridine-5'-Diphosphate-D-Galactose → Paragloboside + H+ + Uridine Diphosphate in the cytoplasm. HMR 0875 (EC 2.4.1.-), encoded by B4GALT1 or B4GALT2 or B4GALT4 or B4GALT3.
- Paragloboside + Cytidine-5'-Monophosphate-N-Acetyl-Beta-Neuraminate → Alpha-N-Acetylneuraminyl-2,3-Beta-D-Galactosyl-1,4-N-Acetyl-Beta-D-Glucosaminyl-1,3-Beta-D-Galactosyl-1,4-D-Glucosylceramide + Cytidine 5'-Monophosphate + H+ in the cytoplasm. Neolactotetraosylceramide Alpha-2, 3-Sialyltransferase (EC 2.4.99.10), encoded by ST3GAL6.
- Alpha-N-Acetylneuraminyl-2,3-Beta-D-Galactosyl-1,4-N-Acetyl-Beta-D-Glucosaminyl-1,3-Beta-D-Galactosyl-1,4-D-Glucosylceramide + Cytidine-5'-Monophosphate-N-Acetyl-Beta-Neuraminate → 3',8'-LD1 + Cytidine 5'-Monophosphate + H+ in the cytoplasm. Alpha-N-Acetylneuraminate Alpha-2, 8-Sialyltransferase (EC 2.4.99.8), encoded by ST8SIA1.
- Paragloboside + Uridine-5'-Diphosphate-N-Acetyl-Alpha-D-Glucosamine → N-Acetyl-D-Glucosaminyl-1,3-Beta-D-Galactosyl-1,4-N-Acetyl-Beta-D-Glucosaminyl-1,3-Beta-D-Galactosyl-1,4-Beta-D-Glucosylceramide + H+ + Uridine Diphosphate in the cytoplasm. N-Acetyllactosaminide Beta-1, 3-N-Acetylglucosaminyltransferase (EC 2.4.1.149, 2.4.1.-), encoded by B3GNT2 or B4GAT1 or B3GNT4 or B3GNT3.
- N-Acetyl-D-Glucosaminyl-1,3-Beta-D-Galactosyl-1,4-N-Acetyl-Beta-D-Glucosaminyl-1,3-Beta-D-Galactosyl-1,4-Beta-D-Glucosylceramide + Uridine-5'-Diphosphate-D-Galactose → Nlc6Cer + H+ + Uridine Diphosphate in the cytoplasm. HMR 0890 (EC 2.4.1.-), encoded by B4GALT1 or B4GALT2 or B4GALT4 or B4GALT3.
- Nlc6Cer + Uridine-5'-Diphosphate-N-Acetyl-Alpha-D-Glucosamine → (Gal)3 (Glc)1 (Glcnac)3 (Cer)1 + H+ + Uridine Diphosphate in the cytoplasm. HMR 0906 (EC 2.4.1.150), encoded by GCNT2.
- (Gal)3 (Glc)1 (Glcnac)3 (Cer)1 + Uridine-5'-Diphosphate-D-Galactose → Lactoisooctaosylceramide ((Gal)4 (Glc)1 (GlcNAc)3 (Cer)1) + Uridine Diphosphate in the cytoplasm. HMR 0907 (EC 2.4.1.-), no gene assigned.
- Cytidine-5'-Monophosphate-N-Acetyl-Beta-Neuraminate + Nlc6Cer → Vi3Neuac-Nlc6Cer + Cytidine 5'-Monophosphate + H+ in the cytoplasm. HMR 0910 (EC 2.4.99.10), encoded by ST3GAL6.
- Alpha-N-Acetylneuraminosyl-(2->3)-Beta-D-Galactosyl-(1->4)-Beta-D-Glucosylceramide + Uridine-5'-Diphosphate-N-Acetyl-D-Galactosamine → N-Acetyl-Beta-D-Galactosaminyl-(1->4)-[Alpha-N-Acetylneuraminosyl-(2->3)]-Beta-D-Galactosyl-Beta-D-Glucosyl-(1<->1)-Ceramide Anion + H+ + Uridine Diphosphate in the cytoplasm. (N-Acetylneuraminyl)-Galactosylglucosylceramide N-Acetylgalactosaminyltransferase (EC 2.4.1.92), encoded by B4GALNT1.
- N-Acetyl-Beta-D-Galactosaminyl-(1->4)-[Alpha-N-Acetylneuraminosyl-(2->3)]-Beta-D-Galactosyl-Beta-D-Glucosyl-(1<->1)-Ceramide Anion + H2O → N-Acetyl-D-Galactosamine + Alpha-N-Acetylneuraminosyl-(2->3)-Beta-D-Galactosyl-(1->4)-Beta-D-Glucosylceramide in the cytoplasm. Beta-N-Acetylhexosaminidase (EC 3.2.1.52), encoded by HEXB or HEXD or HEXA.
- Cytidine-5'-Monophosphate-N-Acetyl-Beta-Neuraminate + Alpha-N-Acetylneuraminosyl-(2->3)-Beta-D-Galactosyl-(1->4)-Beta-D-Glucosylceramide → Cytidine 5'-Monophosphate + Gd3 + H+ in the cytoplasm. Alpha-N-Acetylneuraminate Alpha-2, 8-Sialyltransferase (EC 2.4.99.8), encoded by ST8SIA1.
- Gd3 + Uridine-5'-Diphosphate-N-Acetyl-D-Galactosamine → GalNac-Beta1->4(Neuac-Alpha2->8Neuac2->3)Gal-Beta1->4Glc-Beta1->1'Cer + H+ + Uridine Diphosphate in the cytoplasm. (N-Acetylneuraminyl)-Galactosylglucosylceramide N-Acetylgalactosaminyltransferase (EC 2.4.1.92), encoded by B4GALNT1.
- GalNac-Beta1->4(Neuac-Alpha2->8Neuac2->3)Gal-Beta1->4Glc-Beta1->1'Cer + Uridine-5'-Diphosphate-D-Galactose → Gd1B + H+ + Uridine Diphosphate in the cytoplasm. Ganglioside Galactosyltransferase (EC 2.4.1.62), encoded by B3GALT4.
- Cytidine-5'-Monophosphate-N-Acetyl-Beta-Neuraminate + Gd1B → Cytidine 5'-Monophosphate + Gt1B + H+ in the cytoplasm. Beta-Galactoside Alpha-2, 3-Sialyltransferase (EC 2.4.99.4), encoded by ST3GAL1 or ST3GAL4 or ST3GAL2.
- Cytidine-5'-Monophosphate-N-Acetyl-Beta-Neuraminate + Gd3 → Cytidine 5'-Monophosphate + Gt3 + H+ in the cytoplasm. Alpha-N-Acetylneuraminate Alpha-2, 8-Sialyltransferase (EC 2.4.99.8, 2.4.99.-), encoded by ST8SIA5 or ST8SIA1.
- N-Acetyl-Beta-D-Galactosaminyl-(1->4)-[Alpha-N-Acetylneuraminosyl-(2->3)]-Beta-D-Galactosyl-Beta-D-Glucosyl-(1<->1)-Ceramide Anion + Uridine-5'-Diphosphate-D-Galactose → Ganglioside Gm1 + H+ + Uridine Diphosphate in the cytoplasm. Ganglioside Galactosyltransferase (EC 2.4.1.62), encoded by B3GALT4.
- Ganglioside Gm1 + H2O → D-Galactose + N-Acetyl-Beta-D-Galactosaminyl-(1->4)-[Alpha-N-Acetylneuraminosyl-(2->3)]-Beta-D-Galactosyl-Beta-D-Glucosyl-(1<->1)-Ceramide Anion in the cytoplasm. Beta-Galactosidase (EC 3.2.1.23), encoded by LCT or GLB1L or GLB1.
- Cytidine-5'-Monophosphate-N-Acetyl-Beta-Neuraminate + N-Acetyl-Beta-D-Galactosaminyl-(1->4)-[Alpha-N-Acetylneuraminosyl-(2->3)]-Beta-D-Galactosyl-Beta-D-Glucosyl-(1<->1)-Ceramide Anion → Cytidine 5'-Monophosphate + GalNac-Beta1->4(Neuac-Alpha2->8Neuac2->3)Gal-Beta1->4Glc-Beta1->1'Cer + H+ in the cytoplasm. Alpha-N-Acetylneuraminate Alpha-2, 8-Sialyltransferase (EC 2.4.99.8), encoded by ST8SIA1.
- Cytidine-5'-Monophosphate-N-Acetyl-Beta-Neuraminate + Ganglioside Gm1 → Cytidine 5'-Monophosphate + N-Acetylneuraminosyl-D-Galactosyl-N-Acetyl-D-Galactosaminyl-(N-Acetylneuraminosyl)-D-Galactosyl-D-Glucosylceramide Dianion + H+ in the cytoplasm. Beta-Galactoside Alpha-2, 3-Sialyltransferase (EC 2.4.99.4), encoded by ST3GAL1 or ST3GAL4 or ST3GAL2.
- Cytidine-5'-Monophosphate-N-Acetyl-Beta-Neuraminate + Ganglioside Gm1 → Cytidine 5'-Monophosphate + Gd1B + H+ in the cytoplasm. Alpha-N-Acetylneuraminate Alpha-2, 8-Sialyltransferase (EC 2.4.99.8), encoded by ST8SIA1.
- Cytidine-5'-Monophosphate-N-Acetyl-Beta-Neuraminate + Gibberellin A2 → Cytidine 5'-Monophosphate + N-Acetyl-Beta-D-Galactosaminyl-(1->4)-[Alpha-N-Acetylneuraminosyl-(2->3)]-Beta-D-Galactosyl-Beta-D-Glucosyl-(1<->1)-Ceramide Anion + H+ in the cytoplasm. Lactosylceramide Alpha-2, 3-Sialyltransferase (EC 2.4.99.9), encoded by ST6GALNAC2 or ST3GAL5.
- Cytidine-5'-Monophosphate-N-Acetyl-Beta-Neuraminate + Gibberellin A1 → Cytidine 5'-Monophosphate + Ganglioside Gm1 + H+ in the cytoplasm. Lactosylceramide Alpha-2, 3-Sialyltransferase (EC 2.4.99.9), encoded by ST3GAL5.
- Trihexosyl Ceramide + Uridine-5'-Diphosphate-N-Acetyl-D-Galactosamine → Globoside + H+ + Uridine Diphosphate in the cytoplasm. Globotriaosylceramide 3-Beta-N-Acetylgalactosaminyltransferase (EC 2.4.1.79), encoded by B3GALNT1.
- Globoside + H2O → N-Acetyl-D-Galactosamine + Trihexosyl Ceramide in the cytoplasm. Beta-N-Acetylhexosaminidase (EC 3.2.1.52), encoded by HEXB or HEXD or HEXA.
- Globoside + Uridine-5'-Diphosphate-D-Galactose → Galactosylgloboside + H+ + Uridine Diphosphate in the cytoplasm. HMR 0809 (EC 2.4.1.-), no gene assigned.
- Cytidine-5'-Monophosphate-N-Acetyl-Beta-Neuraminate + Galactosylgloboside → Monosialylgalactosylgloboside + Cytidine 5'-Monophosphate in the cytoplasm. Beta-Galactoside Alpha-2, 3-Sialyltransferase (EC 2.4.99.4), encoded by ST3GAL1 or ST3GAL4 or ST3GAL2.
- Monosialylgalactosylgloboside + Uridine-5'-Diphosphate-N-Acetyl-D-Galactosamine → V3(Neuac)2-Gb5Cer ((Gal)3 (GalNAc)1 (Glc)1 (Neu5Ac)2 (Cer)1) + Uridine Diphosphate in the cytoplasm. Alpha-N-Acetylneuraminate Alpha-2, 8-Sialyltransferase (EC 2.4.99.8), encoded by ST8SIA1.
- Globoside + Uridine-5'-Diphosphate-N-Acetyl-D-Galactosamine → N-Acetyl-D-galactosaminyl-N-Acetyl-D-galactosaminyl-1,3-D-galactosyl-1,4-D-galactosyl-1,4-D-glucosylceramide + H+ + Uridine Diphosphate in the cytoplasm. Globoside Alpha-N-Acetylgalactosaminyltransferase (EC 2.4.1.88), encoded by GBGT1.
- N-Acetyl-D-galactosaminyl-N-Acetyl-D-galactosaminyl-1,3-D-galactosyl-1,4-D-galactosyl-1,4-D-glucosylceramide + H2O → N-Acetyl-D-Galactosamine + Globoside in the cytoplasm. Alpha-N-Acetylgalactosaminidase (EC 3.2.1.49), encoded by NAGA.
- Trihexosyl Ceramide + Uridine-5'-Diphosphate-N-Acetyl-D-Galactosamine → Globoside + H+ + Uridine Diphosphate in the lysosome. Globotriaosylceramide 3-Beta-N-Acetylgalactosaminyltransferase (EC 2.4.1.79), encoded by B3GALNT1.
- Globoside + H2O → N-Acetyl-D-Galactosamine + Trihexosyl Ceramide in the lysosome. Beta-N-Acetylhexosaminidase (EC 3.2.1.52), encoded by HEXB or HEXD or HEXA.
- Gm2A + N-Acetyl-Beta-D-Galactosaminyl-(1->4)-[Alpha-N-Acetylneuraminosyl-(2->3)]-Beta-D-Galactosyl-Beta-D-Glucosyl-(1<->1)-Ceramide Anion → Gm2A:Gm2-Ganglioside in the lysosome. HMR 0835 (EC 2.4.1.92), encoded by GM2A.
- Gm2A:Gm2-Ganglioside + H2O → Gm2A + N-Acetyl-D-Galactosamine + Alpha-N-Acetylneuraminosyl-(2->3)-Beta-D-Galactosyl-(1->4)-Beta-D-Glucosylceramide in the lysosome. Beta-N-Acetylhexosaminidase (EC 3.2.1.52), encoded by HEXB or HEXD or HEXA.